Cardiolipin Biosynthesis CL(i-14:0/i-13:0/i-16:0/a-15:0)[rac] (PW395018)

Organism: Homo sapiens
Category: Metabolic

Description
Cardiolipin (CL) is an important component of the inner mitochondrial membrane where it constitutes about 20% of the total lipid composition. It is essential for the optimal function of numerous enzymes that are involved in mitochondrial energy metabolism (Wikipedia). Cardiolipin biosynthesis occurs mainly in the mitochondria, but there also exists an alternative synthesis route for CDP-diacylglycerol that takes place in the endoplasmic reticulum. This second route may supplement this pathway. All membrane-localized enzymes are coloured dark green in the image. First, dihydroxyacetone phosphate (or glycerone phosphate) from glycolysis is used by the cytosolic enzyme glycerol-3-phosphate dehydrogenase [NAD(+)] to synthesize sn-glycerol 3-phosphate. Second, the mitochondrial outer membrane enzyme glycerol-3-phosphate acyltransferase esterifies an acyl-group to the sn-1 position of sn-glycerol 3-phosphate to form 1-acyl-sn-glycerol 3-phosphate (lysophosphatidic acid or LPA). Third, the enzyme 1-acyl-sn-glycerol-3-phosphate acyltransferase converts LPA into phosphatidic acid (PA or 1,2-diacyl-sn-glycerol 3-phosphate) by esterifying an acyl-group to the sn-2 position of the glycerol backbone. PA is then transferred to the inner mitochondrial membrane to continue cardiolipin synthesis. Fourth, magnesium-dependent phosphatidate cytidylyltransferase catalyzes the conversion of PA into CDP-diacylglycerol. Fifth, CDP-diacylglycerol--glycerol-3-phosphate 3-phosphatidyltransferase synthesizes phosphatidylglycerophosphate (PGP). Sixth, phosphatidylglycerophosphatase and protein-tyrosine phosphatase dephosphorylates PGP to form phosphatidylglycerol (PG). Last, cardiolipin synthase catalyzes the synthesis of cardiolipin by transferring a phosphatidyl group from a second CDP-diacylglycerol to PG. It requires a divalent metal cation cofactor.

Reactions among these elements
1. Dihydroxyacetone phosphate + NADH => Glycerol 3-phosphate + NAD; catalysed by Glycerol-3-phosphate dehydrogenase [NAD(+)], cytoplasmic (GPD1)
2. Isotetradecanoyl-CoA + Glycerol 3-phosphate => Coenzyme A + LysoPA(i-14:0/0:0); catalysed by Glycerol-3-phosphate acyltransferase (GPAM)
3. LysoPA(i-14:0/0:0) + Isotridecanoyl-CoA => PA(i-14:0/i-13:0) + Coenzyme A; catalysed by 1-Acyl-sn-glycerol-3-phosphate acyltransferase epsilon (AGPAT5)
4. Cytidine triphosphate + PA(i-14:0/i-13:0) => Pyrophosphate + CDP-DG(i-14:0/i-13:0); catalysed by Phosphatidate cytidylyltransferase 2 (CDS2)
5. CDP-DG(i-14:0/i-13:0) + Glycerol 3-phosphate => PGP(i-14:0/i-13:0) + Cytidine monophosphate; catalysed by CDP-diacylglycerol--glycerol-3-phosphate 3-phosphatidyltransferase, mitochondrial (PGS1)

Proteins
Glycerol-3-phosphate dehydrogenase [NAD(+)], cytoplasmic (GPD1, P21695); 1-Acyl-sn-glycerol-3-phosphate acyltransferase epsilon (AGPAT5, Q9NUQ2); Phosphatidate cytidylyltransferase 2 (CDS2, O95674); CDP-diacylglycerol--glycerol-3-phosphate 3-phosphatidyltransferase, mitochondrial (PGS1, Q32NB8); Phosphatidylglycerophosphatase and protein-tyrosine phosphatase 1 (PTPMT1, Q8WUK0); Cardiolipin synthase (CRLS1, Q9UJA2); Glycerol-3-phosphate acyltransferase

Genes in the diagram
GPAM

Metabolites
CDP-DG(i-14:0/i-13:0); CDP-DG(i-16:0/a-15:0); Coenzyme A; Cytidine monophosphate; Cytidine triphosphate; Dihydroxyacetone phosphate; Glycerol 3-phosphate; Hydrogen Ion; Isotetradecanoyl-CoA; Isotridecanoyl-CoA; LysoPA(i-14:0/0:0); NAD; NADH; PA(i-14:0/i-13:0); PG(16:0/16:0); PGP(i-14:0/i-13:0); Phosphate; Pyrophosphate; Water

References
PMID 16678169, PMID 21173190, PMID 22409430, PMID 18238778, PMID 16460752